Cardiolipin Biosynthesis CL(16:0/14:0/22:5(7Z,10Z,13Z,16Z,19Z)/20:2(11Z,14Z)) (SMP0205834)

Organism: Homo sapiens
Category: Metabolite Pathway / Metabolic

Reactions among these elements:
1. Dihydroxyacetone phosphate + NADH => Glycerol 3-phosphate + NAD; catalyst: Glycerol-3-phosphate dehydrogenase [NAD(+)], cytoplasmic (GPD1)

Proteins:
Glycerol-3-phosphate dehydrogenase [NAD(+)], cytoplasmic (GPD1, P21695); 1-Acyl-sn-glycerol-3-phosphate acyltransferase epsilon (AGPAT5, Q9NUQ2); Phosphatidate cytidylyltransferase 2 (CDS2, O95674); CDP-diacylglycerol--glycerol-3-phosphate 3-phosphatidyltransferase, mitochondrial (PGS1, Q32NB8); Phosphatidylglycerophosphatase and protein-tyrosine phosphatase 1 (PTPMT1, Q8WUK0); Cardiolipin synthase (CRLS1, Q9UJA2); Glycerol-3-phosphate acyltransferase

Genes in the diagram:
GPAM

Metabolites:
CDP-DG(16:0/14:0); Coenzyme A; Cytidine monophosphate; Cytidine triphosphate; Dihydroxyacetone phosphate; Glycerol 3-phosphate; Hydrogen Ion; LysoPA(16:0/0:0); NAD; NADH; PA(16:0/14:0); PG(16:0/16:0); PGP(16:0/14:0); Phosphate; Pyrophosphate; Tetradecanoyl-CoA ; Water

Summary:
Cardiolipin (CL) is an important component of the inner mitochondrial membrane where it constitutes about 20% of the total lipid composition. It is essential for the optimal function of numerous enzymes that are involved in mitochondrial energy metabolism (Wikipedia). Cardiolipin biosynthesis occurs mainly in the mitochondria, but there also exists an alternative synthesis route for CDP-diacylglycerol that takes place in the endoplasmic reticulum. This second route may supplement this pathway. All membrane-localized enzymes are coloured dark green in the image. First, dihydroxyacetone phosphate (or glycerone phosphate) from glycolysis is used by the cytosolic enzyme glycerol-3-phosphate dehydrogenase [NAD(+)] to synthesize sn-glycerol 3-phosphate. Second, the mitochondrial outer membrane enzyme glycerol-3-phosphate acyltransferase esterifies an acyl-group to the sn-1 position of sn-glycerol 3-phosphate to form 1-acyl-sn-glycerol 3-phosphate (lysophosphatidic acid or LPA). Third, the enzyme 1-acyl-sn-glycerol-3-phosphate acyltransferase converts LPA into phosphatidic acid (PA or 1,2-diacyl-sn-glycerol 3-phosphate) by esterifying an acyl-group to the sn-2 position of the glycerol backbone. PA is then transferred to the inner mitochondrial membrane to continue cardiolipin synthesis. Fourth, magnesium-dependent phosphatidate cytidylyltransferase catalyzes the conversion of PA into CDP-diacylglycerol. Fifth, CDP-diacylglycerol--glycerol-3-phosphate 3-phosphatidyltransferase synthesizes phosphatidylglycerophosphate (PGP). Sixth, phosphatidylglycerophosphatase and protein-tyrosine phosphatase dephosphorylates PGP to form phosphatidylglycerol (PG). Last, cardiolipin synthase catalyzes the synthesis of cardiolipin by transferring a phosphatidyl group from a second CDP-diacylglycerol to PG. It requires a divalent metal cation cofactor.

References:
PMID 16678169, PMID 21173190, PMID 22409430, PMID 16460752, PMID 24549054, PMID 7772607, PMID 14702039, PMID 17974005